AGORA2 Bacillus cereus BDRD Cer4: Lysine metabolism
Organism: Bacillus cereus BDRD Cer4
16 reactions and 34 genes.

- N2-Acetyl-L-aminoadipyl-delta-phosphate + NADPH → N2-Acetyl-L-aminoadipate semialdehyde + NADP+ + phosphate in the cytosol. Lysine biosynthesis AAA pathway 2/AcetylCoA to Lysine, encoded by BCERE0015_RS18575 or WP_000591709.1 or BCERE0015_RS11725 or WP_000414846.1.
- H2O + Lysopine + NADP+ ⇌ H+ + L-lysine + NADPH + Pyruvate in the cytosol. N2-(D-1-carboxylethyl)-L-lysine:NADP+ oxidoreductase (L-lysine-forming), encoded by BCERE0015_RS14145 or BCERE0015_RS00980 or BCERE0015_RS20080 or BCERE0015_RS14910 or WP_000956251.1 or WP_000360723.1 or WP_000027249.1 or WP_001041291.1.
- L-lysine ⇌ (3S)-3,6-Diaminohexanoate in the cytosol. Lysine 2,3-aminomutase (EC 5.4.3.2), encoded by BCERE0015_RS11185 or WP_000902142.1.
- H+ + L-lysine → 1,5-Diaminopentane + CO2 in the cytosol. lysine decarboxylase (EC 4.1.1.18), encoded by WP_001075300.1 or BCERE0015_RS19050 or WP_000084899.1.
- H2O + L-lysine + O2 → L-allysine + Hydrogen peroxide + Ammonium in the cytosol. L-lysine:oxygen 6-oxidoreductase (deaminating), encoded by BCERE0015_RS14875.
- H2O + NAD+ + L-saccharopinate(1-) ⇌ L-allysine + L-glutamate + H+ + NADH in the cytosol. N6-(L-1,3-Dicarboxypropyl)-L-lysine:NAD+ oxidoreductase, encoded by WP_000862165.1.
- L-glutamate + H2O + H+ + 2,3,4,5-Tetrahydrodipicolinate → LL-2,6-Diaminoheptanedioate + 2-Oxoglutarate in the cytosol. L,L-diaminopimelate aminotransferase (irreversible), encoded by 526978.3.3871.peg.
- LL-2,6-Diaminoheptanedioate ⇌ meso-2,6-Diaminoheptanedioate in the cytosol. diaminopimelate epimerase (EC 5.1.1.7), encoded by WP_000077401.1 or WP_000361294.1 or BCERE0015_RS24650.
- meso-2,6-Diaminoheptanedioate + H+ → CO2 + L-lysine in the cytosol. diaminopimelate decarboxylase (EC 4.1.1.20), encoded by 526978.3.2546_21.peg or 526978.3.2773_21.peg.
- 2-Oxoglutarate + N6-Acetyl-LL-2,6-diaminoheptanedioate ⇌ N Acetyl L 2 amino 6 oxopimelate + L-glutamate in the cytosol. Acetyl-L,L-diaminopimelate aminotransferase (EC 2.6.1.-), encoded by 526978.3.3870.peg.
- L-Aspartate 4-semialdehyde + Pyruvate ⇌ 4-hydroxy-tetrahydrodipicolinate + H2O + H+ in the cytosol. 4-hydroxy-tetrahydrodipicolinate synthase, encoded by 526978.3.3757.peg.
- 4-hydroxy-tetrahydrodipicolinate + H+ + NADH ⇌ H2O + NAD+ + 2,3,4,5-Tetrahydrodipicolinate in the cytosol. 4-hydroxy-tetrahydrodipicolinate reductase, encoded by 526978.3.1340.peg.
- D-lysine ⇌ 2,5-Diaminohexanoate in the cytosol. D-2,6-Diaminohexanoic acid 5,6-aminomutase, encoded by WP_001011863.1 or WP_000712943.1.
- H2O + N6-Acetyl-LL-2,6-diaminoheptanedioate → LL-2,6-Diaminoheptanedioate + Acetate in the cytosol. N-acetyl-L,L-diaminopimelate deacetylase irreversible, encoded by 526978.3.4976_17.peg.
- 2-Oxocarboxylate + D-lysine ⇌ 6-amino-2-oxohexanoic acid + D-Amino acid + H+ in the cytosol. D-Lysine:2-oxocarboxylate aminotransferase, encoded by WP_000312926.1 or WP_000648386.1.
- 2-oxoadipate(2-) + NAD+ + Ammonium ⇌ 2-aminomuconate(2-) + H2O + H+ + NADH in the cytosol. rxn01421, encoded by WP_000259555.1.